ecModel_batch (SysBioChalmers/EnzymeConstrained_humanModels): Glycerolipid metabolism (part 1 of 2)
Organism: Homo sapiens
299 reactions and 41 genes.

1. (arm) (arm_HMR_0458)
   glycerol + NADP+ => pmet_HMR_0458  (mitochondria)
   Genes: AKR1B1 or AKR1A1 or ADH5

2. (No1) (HMR_0458No1)
   1.9425e-06 prot_P15121 [extracellular] + pmet_HMR_0458 [mitochondria] => glyceraldehyde [mitochondria] + H+ [mitochondria] + NADPH [mitochondria]
   Genes: AKR1B1

3. (arm) (arm_HMR_0459)
   glyceraldehyde + H2O + NAD+ => pmet_HMR_0459  (mitochondria)
   Genes: ALDH3A2 or ALDH2 or ALDH1B1 or ALDH9A1 or ALDH7A1

4. (No1) (HMR_0459No1)
   7.9365e-05 prot_P51648 [extracellular] + pmet_HMR_0459 [mitochondria] => glycerate [mitochondria] + 2 H+ [mitochondria] + NADH [mitochondria]
   Genes: ALDH3A2

5. (No2) (HMR_0459No2)
   7.9365e-05 prot_P05091 [extracellular] + pmet_HMR_0459 [mitochondria] => glycerate [mitochondria] + 2 H+ [mitochondria] + NADH [mitochondria]
   Genes: ALDH2

6. (No3) (HMR_0459No3)
   7.9365e-05 prot_P30837 [extracellular] + pmet_HMR_0459 [mitochondria] => glycerate [mitochondria] + 2 H+ [mitochondria] + NADH [mitochondria]
   Genes: ALDH1B1

7. (No4) (HMR_0459No4)
   7.9365e-05 prot_P49189 [extracellular] + pmet_HMR_0459 [mitochondria] => glycerate [mitochondria] + 2 H+ [mitochondria] + NADH [mitochondria]
   Genes: ALDH9A1

8. (No5) (HMR_0459No5)
   7.9365e-05 prot_P49419 [extracellular] + pmet_HMR_0459 [mitochondria] => glycerate [mitochondria] + 2 H+ [mitochondria] + NADH [mitochondria]
   Genes: ALDH7A1

9. (No2) (HMR_0458No2)
   0.0098155 prot_P14550 [extracellular] + pmet_HMR_0458 [mitochondria] => glyceraldehyde [mitochondria] + H+ [mitochondria] + NADPH [mitochondria]
   Genes: AKR1A1

10. (No3) (HMR_0458No3)
   9.812e-07 prot_P11766 [extracellular] + pmet_HMR_0458 [mitochondria] => glyceraldehyde [mitochondria] + H+ [mitochondria] + NADPH [mitochondria]
   Genes: ADH5

11. (arm) (arm_HMR_0486)
   lauroyl-CoA + sn-glycerol-3-phosphate => pmet_HMR_0486  (cytosol)
   Genes: GPAM or GPAT3 or GPAT4

12. (No1) (HMR_0486No1)
   pmet_HMR_0486 [cytosol] + 0.0030259 prot_Q9HCL2 [extracellular] => 1-acylglycerol-3P-laur [cytosol] + CoA [cytosol]
   Genes: GPAM

13. (No2) (HMR_0486No2)
   pmet_HMR_0486 [cytosol] + 0.0030259 prot_Q53EU6 [extracellular] => 1-acylglycerol-3P-laur [cytosol] + CoA [cytosol]
   Genes: GPAT3

14. (No3) (HMR_0486No3)
   pmet_HMR_0486 [cytosol] + 0.0030259 prot_Q86UL3 [extracellular] => 1-acylglycerol-3P-laur [cytosol] + CoA [cytosol]
   Genes: GPAT4

15. (arm) (arm_HMR_0487)
   sn-glycerol-3-phosphate + tridecanoyl-CoA => pmet_HMR_0487  (cytosol)
   Genes: GPAM or GPAT3 or GPAT4

16. (No1) (HMR_0487No1)
   0.0030259 prot_Q9HCL2 [extracellular] + pmet_HMR_0487 [cytosol] => 1-acylglycerol-3P-tridec [cytosol] + CoA [cytosol]
   Genes: GPAM

17. (No2) (HMR_0487No2)
   0.0030259 prot_Q53EU6 [extracellular] + pmet_HMR_0487 [cytosol] => 1-acylglycerol-3P-tridec [cytosol] + CoA [cytosol]
   Genes: GPAT3

18. (No3) (HMR_0487No3)
   0.0030259 prot_Q86UL3 [extracellular] + pmet_HMR_0487 [cytosol] => 1-acylglycerol-3P-tridec [cytosol] + CoA [cytosol]
   Genes: GPAT4

19. (arm) (arm_HMR_0488)
   myristoyl-CoA + sn-glycerol-3-phosphate => pmet_HMR_0488  (cytosol)
   Genes: GPAM or GPAT3 or GPAT4

20. (No1) (HMR_0488No1)
   0.0030259 prot_Q9HCL2 [extracellular] + pmet_HMR_0488 [cytosol] => 1-acylglycerol-3P-myrist [cytosol] + CoA [cytosol]
   Genes: GPAM

21. (No2) (HMR_0488No2)
   0.0030259 prot_Q53EU6 [extracellular] + pmet_HMR_0488 [cytosol] => 1-acylglycerol-3P-myrist [cytosol] + CoA [cytosol]
   Genes: GPAT3

22. (No3) (HMR_0488No3)
   0.0030259 prot_Q86UL3 [extracellular] + pmet_HMR_0488 [cytosol] => 1-acylglycerol-3P-myrist [cytosol] + CoA [cytosol]
   Genes: GPAT4

23. (arm) (arm_HMR_0489)
   (9E)-tetradecenoyl-CoA + sn-glycerol-3-phosphate => pmet_HMR_0489  (cytosol)
   Genes: GPAM or GPAT3 or GPAT4

24. (No1) (HMR_0489No1)
   0.0030259 prot_Q9HCL2 [extracellular] + pmet_HMR_0489 [cytosol] => 1-acylglycerol-3P-9-tetrade [cytosol] + CoA [cytosol]
   Genes: GPAM

25. (No2) (HMR_0489No2)
   0.0030259 prot_Q53EU6 [extracellular] + pmet_HMR_0489 [cytosol] => 1-acylglycerol-3P-9-tetrade [cytosol] + CoA [cytosol]
   Genes: GPAT3

26. (No3) (HMR_0489No3)
   0.0030259 prot_Q86UL3 [extracellular] + pmet_HMR_0489 [cytosol] => 1-acylglycerol-3P-9-tetrade [cytosol] + CoA [cytosol]
   Genes: GPAT4

27. (arm) (arm_HMR_0490)
   (7Z)-tetradecenoyl-CoA + 2 H+ + sn-glycerol-3-phosphate => pmet_HMR_0490  (cytosol)
   Genes: GPAM or GPAT3 or GPAT4

28. (No1) (HMR_0490No1)
   0.0030259 prot_Q9HCL2 [extracellular] + pmet_HMR_0490 [cytosol] => 1-acylglycerol-3P-7-tetrade [cytosol] + CoA [cytosol]
   Genes: GPAM

29. (No2) (HMR_0490No2)
   0.0030259 prot_Q53EU6 [extracellular] + pmet_HMR_0490 [cytosol] => 1-acylglycerol-3P-7-tetrade [cytosol] + CoA [cytosol]
   Genes: GPAT3

30. (No3) (HMR_0490No3)
   0.0030259 prot_Q86UL3 [extracellular] + pmet_HMR_0490 [cytosol] => 1-acylglycerol-3P-7-tetrade [cytosol] + CoA [cytosol]
   Genes: GPAT4

31. (arm) (arm_HMR_0491)
   5-tetradecenoyl-CoA + sn-glycerol-3-phosphate => pmet_HMR_0491  (cytosol)
   Genes: GPAM or GPAT3 or GPAT4

32. (No1) (HMR_0491No1)
   0.0030259 prot_Q9HCL2 [extracellular] + pmet_HMR_0491 [cytosol] => 1-acylglycerol-3P-5-tetrade [cytosol] + CoA [cytosol]
   Genes: GPAM

33. (No2) (HMR_0491No2)
   0.0030259 prot_Q53EU6 [extracellular] + pmet_HMR_0491 [cytosol] => 1-acylglycerol-3P-5-tetrade [cytosol] + CoA [cytosol]
   Genes: GPAT3

34. (No3) (HMR_0491No3)
   0.0030259 prot_Q86UL3 [extracellular] + pmet_HMR_0491 [cytosol] => 1-acylglycerol-3P-5-tetrade [cytosol] + CoA [cytosol]
   Genes: GPAT4

35. (arm) (arm_HMR_0492)
   pentadecanoyl-CoA + sn-glycerol-3-phosphate => pmet_HMR_0492  (cytosol)
   Genes: GPAM or GPAT3 or GPAT4

36. (No1) (HMR_0492No1)
   0.0030259 prot_Q9HCL2 [extracellular] + pmet_HMR_0492 [cytosol] => 1-acylglycerol-3P-pentade [cytosol] + CoA [cytosol]
   Genes: GPAM

37. (No2) (HMR_0492No2)
   0.0030259 prot_Q53EU6 [extracellular] + pmet_HMR_0492 [cytosol] => 1-acylglycerol-3P-pentade [cytosol] + CoA [cytosol]
   Genes: GPAT3

38. (No3) (HMR_0492No3)
   0.0030259 prot_Q86UL3 [extracellular] + pmet_HMR_0492 [cytosol] => 1-acylglycerol-3P-pentade [cytosol] + CoA [cytosol]
   Genes: GPAT4

39. (arm) (arm_HMR_0493)
   palmitoyl-CoA + sn-glycerol-3-phosphate => pmet_HMR_0493  (cytosol)
   Genes: GPAM or GPAT3 or GPAT4

40. (No1) (HMR_0493No1)
   0.0030259 prot_Q9HCL2 [extracellular] + pmet_HMR_0493 [cytosol] => 1-acylglycerol-3P-palm [cytosol] + CoA [cytosol]
   Genes: GPAM

41. (No2) (HMR_0493No2)
   0.0030259 prot_Q53EU6 [extracellular] + pmet_HMR_0493 [cytosol] => 1-acylglycerol-3P-palm [cytosol] + CoA [cytosol]
   Genes: GPAT3

42. (No3) (HMR_0493No3)
   0.0030259 prot_Q86UL3 [extracellular] + pmet_HMR_0493 [cytosol] => 1-acylglycerol-3P-palm [cytosol] + CoA [cytosol]
   Genes: GPAT4

43. (arm) (arm_HMR_0494)
   palmitoleoyl-CoA + sn-glycerol-3-phosphate => pmet_HMR_0494  (cytosol)
   Genes: GPAM or GPAT3 or GPAT4

44. (No1) (HMR_0494No1)
   0.0030259 prot_Q9HCL2 [extracellular] + pmet_HMR_0494 [cytosol] => 1-acylglycerol-3P-palmn [cytosol] + CoA [cytosol]
   Genes: GPAM

45. (No2) (HMR_0494No2)
   0.0030259 prot_Q53EU6 [extracellular] + pmet_HMR_0494 [cytosol] => 1-acylglycerol-3P-palmn [cytosol] + CoA [cytosol]
   Genes: GPAT3

46. (No3) (HMR_0494No3)
   0.0030259 prot_Q86UL3 [extracellular] + pmet_HMR_0494 [cytosol] => 1-acylglycerol-3P-palmn [cytosol] + CoA [cytosol]
   Genes: GPAT4

47. (arm) (arm_HMR_0495)
   7-hexadecenoyl-CoA + sn-glycerol-3-phosphate => pmet_HMR_0495  (cytosol)
   Genes: GPAM or GPAT3 or GPAT4

48. (No1) (HMR_0495No1)
   0.0030259 prot_Q9HCL2 [extracellular] + pmet_HMR_0495 [cytosol] => 1-acylglycerol-3P-7-hexade [cytosol] + CoA [cytosol]
   Genes: GPAM

49. (No2) (HMR_0495No2)
   0.0030259 prot_Q53EU6 [extracellular] + pmet_HMR_0495 [cytosol] => 1-acylglycerol-3P-7-hexade [cytosol] + CoA [cytosol]
   Genes: GPAT3

50. (No3) (HMR_0495No3)
   0.0030259 prot_Q86UL3 [extracellular] + pmet_HMR_0495 [cytosol] => 1-acylglycerol-3P-7-hexade [cytosol] + CoA [cytosol]
   Genes: GPAT4

51. (arm) (arm_HMR_0496)
   heptadecanoyl-CoA + sn-glycerol-3-phosphate => pmet_HMR_0496  (cytosol)
   Genes: GPAM or GPAT3 or GPAT4

52. (No1) (HMR_0496No1)
   0.0030259 prot_Q9HCL2 [extracellular] + pmet_HMR_0496 [cytosol] => 1-acylglycerol-3P-heptade [cytosol] + CoA [cytosol]
   Genes: GPAM

53. (No2) (HMR_0496No2)
   0.0030259 prot_Q53EU6 [extracellular] + pmet_HMR_0496 [cytosol] => 1-acylglycerol-3P-heptade [cytosol] + CoA [cytosol]
   Genes: GPAT3

54. (No3) (HMR_0496No3)
   0.0030259 prot_Q86UL3 [extracellular] + pmet_HMR_0496 [cytosol] => 1-acylglycerol-3P-heptade [cytosol] + CoA [cytosol]
   Genes: GPAT4

55. (arm) (arm_HMR_0497)
   (10Z)-heptadecenoyl-CoA + sn-glycerol-3-phosphate => pmet_HMR_0497  (cytosol)
   Genes: GPAM or GPAT3 or GPAT4

56. (No1) (HMR_0497No1)
   0.0030259 prot_Q9HCL2 [extracellular] + pmet_HMR_0497 [cytosol] => 1-acylglycerol-3P-10-heptade [cytosol] + CoA [cytosol]
   Genes: GPAM

57. (No2) (HMR_0497No2)
   0.0030259 prot_Q53EU6 [extracellular] + pmet_HMR_0497 [cytosol] => 1-acylglycerol-3P-10-heptade [cytosol] + CoA [cytosol]
   Genes: GPAT3

58. (No3) (HMR_0497No3)
   0.0030259 prot_Q86UL3 [extracellular] + pmet_HMR_0497 [cytosol] => 1-acylglycerol-3P-10-heptade [cytosol] + CoA [cytosol]
   Genes: GPAT4

59. (arm) (arm_HMR_0498)
   9-heptadecenoyl-CoA + sn-glycerol-3-phosphate => pmet_HMR_0498  (cytosol)
   Genes: GPAM or GPAT3 or GPAT4

60. (No1) (HMR_0498No1)
   0.0030259 prot_Q9HCL2 [extracellular] + pmet_HMR_0498 [cytosol] => 1-acylglycerol-3P-9-heptade [cytosol] + CoA [cytosol]
   Genes: GPAM

61. (No2) (HMR_0498No2)
   0.0030259 prot_Q53EU6 [extracellular] + pmet_HMR_0498 [cytosol] => 1-acylglycerol-3P-9-heptade [cytosol] + CoA [cytosol]
   Genes: GPAT3

62. (No3) (HMR_0498No3)
   0.0030259 prot_Q86UL3 [extracellular] + pmet_HMR_0498 [cytosol] => 1-acylglycerol-3P-9-heptade [cytosol] + CoA [cytosol]
   Genes: GPAT4

63. (arm) (arm_HMR_0499)
   sn-glycerol-3-phosphate + stearoyl-CoA => pmet_HMR_0499  (cytosol)
   Genes: GPAM or GPAT3 or GPAT4

64. (No1) (HMR_0499No1)
   0.0030259 prot_Q9HCL2 [extracellular] + pmet_HMR_0499 [cytosol] => 1-acylglycerol-3P-stea [cytosol] + CoA [cytosol]
   Genes: GPAM

65. (No2) (HMR_0499No2)
   0.0030259 prot_Q53EU6 [extracellular] + pmet_HMR_0499 [cytosol] => 1-acylglycerol-3P-stea [cytosol] + CoA [cytosol]
   Genes: GPAT3

66. (No3) (HMR_0499No3)
   0.0030259 prot_Q86UL3 [extracellular] + pmet_HMR_0499 [cytosol] => 1-acylglycerol-3P-stea [cytosol] + CoA [cytosol]
   Genes: GPAT4

67. (arm) (arm_HMR_0500)
   (13Z)-octadecenoyl-CoA + sn-glycerol-3-phosphate => pmet_HMR_0500  (cytosol)
   Genes: GPAM or GPAT3 or GPAT4

68. (No1) (HMR_0500No1)
   0.0030259 prot_Q9HCL2 [extracellular] + pmet_HMR_0500 [cytosol] => 1-acylglycerol-3P-13-octade [cytosol] + CoA [cytosol]
   Genes: GPAM

69. (No2) (HMR_0500No2)
   0.0030259 prot_Q53EU6 [extracellular] + pmet_HMR_0500 [cytosol] => 1-acylglycerol-3P-13-octade [cytosol] + CoA [cytosol]
   Genes: GPAT3

70. (No3) (HMR_0500No3)
   0.0030259 prot_Q86UL3 [extracellular] + pmet_HMR_0500 [cytosol] => 1-acylglycerol-3P-13-octade [cytosol] + CoA [cytosol]
   Genes: GPAT4

71. (arm) (arm_HMR_0501)
   cis-vaccenoyl-CoA + sn-glycerol-3-phosphate => pmet_HMR_0501  (cytosol)
   Genes: GPAM or GPAT3 or GPAT4

72. (No1) (HMR_0501No1)
   0.0030259 prot_Q9HCL2 [extracellular] + pmet_HMR_0501 [cytosol] => 1-acylglycerol-3P-cis-vac [cytosol] + CoA [cytosol]
   Genes: GPAM

73. (No2) (HMR_0501No2)
   0.0030259 prot_Q53EU6 [extracellular] + pmet_HMR_0501 [cytosol] => 1-acylglycerol-3P-cis-vac [cytosol] + CoA [cytosol]
   Genes: GPAT3

74. (No3) (HMR_0501No3)
   0.0030259 prot_Q86UL3 [extracellular] + pmet_HMR_0501 [cytosol] => 1-acylglycerol-3P-cis-vac [cytosol] + CoA [cytosol]
   Genes: GPAT4

75. (arm) (arm_HMR_0502)
   oleoyl-CoA + sn-glycerol-3-phosphate => pmet_HMR_0502  (cytosol)
   Genes: GPAM or GPAT3 or GPAT4

76. (No1) (HMR_0502No1)
   0.0030259 prot_Q9HCL2 [extracellular] + pmet_HMR_0502 [cytosol] => 1-acylglycerol-3P-ol [cytosol] + CoA [cytosol]
   Genes: GPAM

77. (No2) (HMR_0502No2)
   0.0030259 prot_Q53EU6 [extracellular] + pmet_HMR_0502 [cytosol] => 1-acylglycerol-3P-ol [cytosol] + CoA [cytosol]
   Genes: GPAT3

78. (No3) (HMR_0502No3)
   0.0030259 prot_Q86UL3 [extracellular] + pmet_HMR_0502 [cytosol] => 1-acylglycerol-3P-ol [cytosol] + CoA [cytosol]
   Genes: GPAT4

79. (arm) (arm_HMR_0503)
   (9E)-octadecenoyl-CoA + sn-glycerol-3-phosphate => pmet_HMR_0503  (cytosol)
   Genes: GPAM or GPAT3 or GPAT4

80. (No1) (HMR_0503No1)
   0.0030259 prot_Q9HCL2 [extracellular] + pmet_HMR_0503 [cytosol] => 1-acylglycerol-3P-9-octade [cytosol] + CoA [cytosol]
   Genes: GPAM

81. (No2) (HMR_0503No2)
   0.0030259 prot_Q53EU6 [extracellular] + pmet_HMR_0503 [cytosol] => 1-acylglycerol-3P-9-octade [cytosol] + CoA [cytosol]
   Genes: GPAT3

82. (No3) (HMR_0503No3)
   0.0030259 prot_Q86UL3 [extracellular] + pmet_HMR_0503 [cytosol] => 1-acylglycerol-3P-9-octade [cytosol] + CoA [cytosol]
   Genes: GPAT4

83. (arm) (arm_HMR_0504)
   (7Z)-octadecenoyl-CoA + sn-glycerol-3-phosphate => pmet_HMR_0504  (cytosol)
   Genes: GPAM or GPAT3 or GPAT4

84. (No1) (HMR_0504No1)
   0.0030259 prot_Q9HCL2 [extracellular] + pmet_HMR_0504 [cytosol] => 1-acylglycerol-3P-7-octade [cytosol] + CoA [cytosol]
   Genes: GPAM

85. (No2) (HMR_0504No2)
   0.0030259 prot_Q53EU6 [extracellular] + pmet_HMR_0504 [cytosol] => 1-acylglycerol-3P-7-octade [cytosol] + CoA [cytosol]
   Genes: GPAT3

86. (No3) (HMR_0504No3)
   0.0030259 prot_Q86UL3 [extracellular] + pmet_HMR_0504 [cytosol] => 1-acylglycerol-3P-7-octade [cytosol] + CoA [cytosol]
   Genes: GPAT4

87. (arm) (arm_HMR_0505)
   (6Z,9Z)-octadecadienoyl-CoA + sn-glycerol-3-phosphate => pmet_HMR_0505  (cytosol)
   Genes: GPAM or GPAT3 or GPAT4

88. (No1) (HMR_0505No1)
   0.0030259 prot_Q9HCL2 [extracellular] + pmet_HMR_0505 [cytosol] => 1-acylglycerol-3P-6,9-octa [cytosol] + CoA [cytosol]
   Genes: GPAM

89. (No2) (HMR_0505No2)
   0.0030259 prot_Q53EU6 [extracellular] + pmet_HMR_0505 [cytosol] => 1-acylglycerol-3P-6,9-octa [cytosol] + CoA [cytosol]
   Genes: GPAT3

90. (No3) (HMR_0505No3)
   0.0030259 prot_Q86UL3 [extracellular] + pmet_HMR_0505 [cytosol] => 1-acylglycerol-3P-6,9-octa [cytosol] + CoA [cytosol]
   Genes: GPAT4

91. (arm) (arm_HMR_0506)
   nonadecanoyl-CoA + sn-glycerol-3-phosphate => pmet_HMR_0506  (cytosol)
   Genes: GPAM or GPAT3 or GPAT4

92. (No1) (HMR_0506No1)
   0.0030259 prot_Q9HCL2 [extracellular] + pmet_HMR_0506 [cytosol] => 1-acylglycerol-3P-nanode [cytosol] + CoA [cytosol]
   Genes: GPAM

93. (No2) (HMR_0506No2)
   0.0030259 prot_Q53EU6 [extracellular] + pmet_HMR_0506 [cytosol] => 1-acylglycerol-3P-nanode [cytosol] + CoA [cytosol]
   Genes: GPAT3

94. (No3) (HMR_0506No3)
   0.0030259 prot_Q86UL3 [extracellular] + pmet_HMR_0506 [cytosol] => 1-acylglycerol-3P-nanode [cytosol] + CoA [cytosol]
   Genes: GPAT4

95. (arm) (arm_HMR_0507)
   eicosanoyl-CoA + sn-glycerol-3-phosphate => pmet_HMR_0507  (cytosol)
   Genes: GPAM or GPAT3 or GPAT4

96. (No1) (HMR_0507No1)
   0.0030259 prot_Q9HCL2 [extracellular] + pmet_HMR_0507 [cytosol] => 1-acylglycerol-3P-eico [cytosol] + CoA [cytosol]
   Genes: GPAM

97. (No2) (HMR_0507No2)
   0.0030259 prot_Q53EU6 [extracellular] + pmet_HMR_0507 [cytosol] => 1-acylglycerol-3P-eico [cytosol] + CoA [cytosol]
   Genes: GPAT3

98. (No3) (HMR_0507No3)
   0.0030259 prot_Q86UL3 [extracellular] + pmet_HMR_0507 [cytosol] => 1-acylglycerol-3P-eico [cytosol] + CoA [cytosol]
   Genes: GPAT4

99. (arm) (arm_HMR_0508)
   (13Z)-eicosenoyl-CoA + sn-glycerol-3-phosphate => pmet_HMR_0508  (cytosol)
   Genes: GPAM or GPAT3 or GPAT4

100. (No1) (HMR_0508No1)
   0.0030259 prot_Q9HCL2 [extracellular] + pmet_HMR_0508 [cytosol] => 1-acylglycerol-3P-13-eicose [cytosol] + CoA [cytosol]
   Genes: GPAM

101. (No2) (HMR_0508No2)
   0.0030259 prot_Q53EU6 [extracellular] + pmet_HMR_0508 [cytosol] => 1-acylglycerol-3P-13-eicose [cytosol] + CoA [cytosol]
   Genes: GPAT3

102. (No3) (HMR_0508No3)
   0.0030259 prot_Q86UL3 [extracellular] + pmet_HMR_0508 [cytosol] => 1-acylglycerol-3P-13-eicose [cytosol] + CoA [cytosol]
   Genes: GPAT4

103. (arm) (arm_HMR_0509)
   (11Z)-eicosenoyl-CoA + sn-glycerol-3-phosphate => pmet_HMR_0509  (cytosol)
   Genes: GPAM or GPAT3 or GPAT4

104. (No1) (HMR_0509No1)
   0.0030259 prot_Q9HCL2 [extracellular] + pmet_HMR_0509 [cytosol] => 1-acylglycerol-3P-11-eico [cytosol] + CoA [cytosol]
   Genes: GPAM

105. (No2) (HMR_0509No2)
   0.0030259 prot_Q53EU6 [extracellular] + pmet_HMR_0509 [cytosol] => 1-acylglycerol-3P-11-eico [cytosol] + CoA [cytosol]
   Genes: GPAT3

106. (No3) (HMR_0509No3)
   0.0030259 prot_Q86UL3 [extracellular] + pmet_HMR_0509 [cytosol] => 1-acylglycerol-3P-11-eico [cytosol] + CoA [cytosol]
   Genes: GPAT4

107. (arm) (arm_HMR_0510)
   9-eicosenoyl-CoA + sn-glycerol-3-phosphate => pmet_HMR_0510  (cytosol)
   Genes: GPAM or GPAT3 or GPAT4

108. (No1) (HMR_0510No1)
   0.0030259 prot_Q9HCL2 [extracellular] + pmet_HMR_0510 [cytosol] => 1-acylglycerol-3P-9-eicose [cytosol] + CoA [cytosol]
   Genes: GPAM

109. (No2) (HMR_0510No2)
   0.0030259 prot_Q53EU6 [extracellular] + pmet_HMR_0510 [cytosol] => 1-acylglycerol-3P-9-eicose [cytosol] + CoA [cytosol]
   Genes: GPAT3

110. (No3) (HMR_0510No3)
   0.0030259 prot_Q86UL3 [extracellular] + pmet_HMR_0510 [cytosol] => 1-acylglycerol-3P-9-eicose [cytosol] + CoA [cytosol]
   Genes: GPAT4

111. (arm) (arm_HMR_0511)
   (8Z,11Z)-eicosadienoyl-CoA + sn-glycerol-3-phosphate => pmet_HMR_0511  (cytosol)
   Genes: GPAM or GPAT3 or GPAT4

112. (No1) (HMR_0511No1)
   0.0030259 prot_Q9HCL2 [extracellular] + pmet_HMR_0511 [cytosol] => 1-acylglycerol-3P-8,11-eico [cytosol] + CoA [cytosol]
   Genes: GPAM

113. (No2) (HMR_0511No2)
   0.0030259 prot_Q53EU6 [extracellular] + pmet_HMR_0511 [cytosol] => 1-acylglycerol-3P-8,11-eico [cytosol] + CoA [cytosol]
   Genes: GPAT3

114. (No3) (HMR_0511No3)
   0.0030259 prot_Q86UL3 [extracellular] + pmet_HMR_0511 [cytosol] => 1-acylglycerol-3P-8,11-eico [cytosol] + CoA [cytosol]
   Genes: GPAT4

115. (arm) (arm_HMR_0512)
   (5Z,8Z,11Z)-eicosatrienoyl-CoA + sn-glycerol-3-phosphate => pmet_HMR_0512  (cytosol)
   Genes: GPAM or GPAT3 or GPAT4

116. (No1) (HMR_0512No1)
   0.0030259 prot_Q9HCL2 [extracellular] + pmet_HMR_0512 [cytosol] => 1-acylglycerol-3P-5,8,11-eico [cytosol] + CoA [cytosol]
   Genes: GPAM

117. (No2) (HMR_0512No2)
   0.0030259 prot_Q53EU6 [extracellular] + pmet_HMR_0512 [cytosol] => 1-acylglycerol-3P-5,8,11-eico [cytosol] + CoA [cytosol]
   Genes: GPAT3

118. (No3) (HMR_0512No3)
   0.0030259 prot_Q86UL3 [extracellular] + pmet_HMR_0512 [cytosol] => 1-acylglycerol-3P-5,8,11-eico [cytosol] + CoA [cytosol]
   Genes: GPAT4

119. (arm) (arm_HMR_0513)
   heneicosanoyl-CoA + sn-glycerol-3-phosphate => pmet_HMR_0513  (cytosol)
   Genes: GPAM or GPAT3 or GPAT4

120. (No1) (HMR_0513No1)
   0.0030259 prot_Q9HCL2 [extracellular] + pmet_HMR_0513 [cytosol] => 1-acylglycerol-3P-heneico [cytosol] + CoA [cytosol]
   Genes: GPAM

121. (No2) (HMR_0513No2)
   0.0030259 prot_Q53EU6 [extracellular] + pmet_HMR_0513 [cytosol] => 1-acylglycerol-3P-heneico [cytosol] + CoA [cytosol]
   Genes: GPAT3

122. (No3) (HMR_0513No3)
   0.0030259 prot_Q86UL3 [extracellular] + pmet_HMR_0513 [cytosol] => 1-acylglycerol-3P-heneico [cytosol] + CoA [cytosol]
   Genes: GPAT4

123. (arm) (arm_HMR_0514)
   docosanoyl-CoA + sn-glycerol-3-phosphate => pmet_HMR_0514  (cytosol)
   Genes: GPAM or GPAT3 or GPAT4

124. (No1) (HMR_0514No1)
   0.0030259 prot_Q9HCL2 [extracellular] + pmet_HMR_0514 [cytosol] => 1-acylglycerol-3P-docosa [cytosol] + CoA [cytosol]
   Genes: GPAM

125. (No2) (HMR_0514No2)
   0.0030259 prot_Q53EU6 [extracellular] + pmet_HMR_0514 [cytosol] => 1-acylglycerol-3P-docosa [cytosol] + CoA [cytosol]
   Genes: GPAT3

126. (No3) (HMR_0514No3)
   0.0030259 prot_Q86UL3 [extracellular] + pmet_HMR_0514 [cytosol] => 1-acylglycerol-3P-docosa [cytosol] + CoA [cytosol]
   Genes: GPAT4

127. (arm) (arm_HMR_0515)
   (13Z)-docosenoyl-CoA + sn-glycerol-3-phosphate => pmet_HMR_0515  (cytosol)
   Genes: GPAM or GPAT3 or GPAT4

128. (No1) (HMR_0515No1)
   0.0030259 prot_Q9HCL2 [extracellular] + pmet_HMR_0515 [cytosol] => 1-acylglycerol-3P-13-docose [cytosol] + CoA [cytosol]
   Genes: GPAM

129. (No2) (HMR_0515No2)
   0.0030259 prot_Q53EU6 [extracellular] + pmet_HMR_0515 [cytosol] => 1-acylglycerol-3P-13-docose [cytosol] + CoA [cytosol]
   Genes: GPAT3

130. (No3) (HMR_0515No3)
   0.0030259 prot_Q86UL3 [extracellular] + pmet_HMR_0515 [cytosol] => 1-acylglycerol-3P-13-docose [cytosol] + CoA [cytosol]
   Genes: GPAT4

131. (arm) (arm_HMR_0516)
   (11Z)-docosenoyl-CoA + sn-glycerol-3-phosphate => pmet_HMR_0516  (cytosol)
   Genes: GPAM or GPAT3 or GPAT4

132. (No1) (HMR_0516No1)
   0.0030259 prot_Q9HCL2 [extracellular] + pmet_HMR_0516 [cytosol] => 1-acylglycerol-3P-11-docose [cytosol] + CoA [cytosol]
   Genes: GPAM

133. (No2) (HMR_0516No2)
   0.0030259 prot_Q53EU6 [extracellular] + pmet_HMR_0516 [cytosol] => 1-acylglycerol-3P-11-docose [cytosol] + CoA [cytosol]
   Genes: GPAT3

134. (No3) (HMR_0516No3)
   0.0030259 prot_Q86UL3 [extracellular] + pmet_HMR_0516 [cytosol] => 1-acylglycerol-3P-11-docose [cytosol] + CoA [cytosol]
   Genes: GPAT4

135. (arm) (arm_HMR_0517)
   sn-glycerol-3-phosphate + tricosanoyl-CoA => pmet_HMR_0517  (cytosol)
   Genes: GPAM or GPAT3 or GPAT4

136. (No1) (HMR_0517No1)
   0.0030259 prot_Q9HCL2 [extracellular] + pmet_HMR_0517 [cytosol] => 1-acylglycerol-3P-trico [cytosol] + CoA [cytosol]
   Genes: GPAM

137. (No2) (HMR_0517No2)
   0.0030259 prot_Q53EU6 [extracellular] + pmet_HMR_0517 [cytosol] => 1-acylglycerol-3P-trico [cytosol] + CoA [cytosol]
   Genes: GPAT3

138. (No3) (HMR_0517No3)
   0.0030259 prot_Q86UL3 [extracellular] + pmet_HMR_0517 [cytosol] => 1-acylglycerol-3P-trico [cytosol] + CoA [cytosol]
   Genes: GPAT4

139. (arm) (arm_HMR_0518)
   sn-glycerol-3-phosphate + tetracosanoyl-CoA => pmet_HMR_0518  (cytosol)
   Genes: GPAM or GPAT3 or GPAT4

140. (No1) (HMR_0518No1)
   0.0030259 prot_Q9HCL2 [extracellular] + pmet_HMR_0518 [cytosol] => 1-acylglycerol-3P-tetraco [cytosol] + CoA [cytosol]
   Genes: GPAM

141. (No2) (HMR_0518No2)
   0.0030259 prot_Q53EU6 [extracellular] + pmet_HMR_0518 [cytosol] => 1-acylglycerol-3P-tetraco [cytosol] + CoA [cytosol]
   Genes: GPAT3

142. (No3) (HMR_0518No3)
   0.0030259 prot_Q86UL3 [extracellular] + pmet_HMR_0518 [cytosol] => 1-acylglycerol-3P-tetraco [cytosol] + CoA [cytosol]
   Genes: GPAT4

143. (arm) (arm_HMR_0519)
   (15Z)-tetracosenoyl-CoA + sn-glycerol-3-phosphate => pmet_HMR_0519  (cytosol)
   Genes: GPAM or GPAT3 or GPAT4

144. (No1) (HMR_0519No1)
   0.0030259 prot_Q9HCL2 [extracellular] + pmet_HMR_0519 [cytosol] => 1-acylglycerol-3P-15-tetra [cytosol] + CoA [cytosol]
   Genes: GPAM

145. (No2) (HMR_0519No2)
   0.0030259 prot_Q53EU6 [extracellular] + pmet_HMR_0519 [cytosol] => 1-acylglycerol-3P-15-tetra [cytosol] + CoA [cytosol]
   Genes: GPAT3

146. (No3) (HMR_0519No3)
   0.0030259 prot_Q86UL3 [extracellular] + pmet_HMR_0519 [cytosol] => 1-acylglycerol-3P-15-tetra [cytosol] + CoA [cytosol]
   Genes: GPAT4

147. (arm) (arm_HMR_0520)
   hexacosanoyl-CoA + sn-glycerol-3-phosphate => pmet_HMR_0520  (cytosol)
   Genes: GPAM or GPAT3 or GPAT4

148. (No1) (HMR_0520No1)
   0.0030259 prot_Q9HCL2 [extracellular] + pmet_HMR_0520 [cytosol] => 1-acylglycerol-3P-hexacosa [cytosol] + CoA [cytosol]
   Genes: GPAM

149. (No2) (HMR_0520No2)
   0.0030259 prot_Q53EU6 [extracellular] + pmet_HMR_0520 [cytosol] => 1-acylglycerol-3P-hexacosa [cytosol] + CoA [cytosol]
   Genes: GPAT3

150. (No3) (HMR_0520No3)
   0.0030259 prot_Q86UL3 [extracellular] + pmet_HMR_0520 [cytosol] => 1-acylglycerol-3P-hexacosa [cytosol] + CoA [cytosol]
   Genes: GPAT4

151. (arm) (arm_HMR_0521)
   hexacosenoyl-CoA + sn-glycerol-3-phosphate => pmet_HMR_0521  (cytosol)
   Genes: GPAM or GPAT3 or GPAT4

152. (No1) (HMR_0521No1)
   0.0030259 prot_Q9HCL2 [extracellular] + pmet_HMR_0521 [cytosol] => 1-acylglycerol-3P-hexecose [cytosol] + CoA [cytosol]
   Genes: GPAM

153. (No2) (HMR_0521No2)
   0.0030259 prot_Q53EU6 [extracellular] + pmet_HMR_0521 [cytosol] => 1-acylglycerol-3P-hexecose [cytosol] + CoA [cytosol]
   Genes: GPAT3

154. (No3) (HMR_0521No3)
   0.0030259 prot_Q86UL3 [extracellular] + pmet_HMR_0521 [cytosol] => 1-acylglycerol-3P-hexecose [cytosol] + CoA [cytosol]
   Genes: GPAT4

155. (arm) (arm_HMR_0522)
   linolenoyl-CoA + sn-glycerol-3-phosphate => pmet_HMR_0522  (cytosol)
   Genes: GPAM or GPAT3 or GPAT4